Reactions with no subsystem in Alistipes sp. Marseille-P2431 (metagenomic species pangenome msp_0637) (part 2 of 2)
Subsystem of Gut microbiome atlas model msp_0637, a genome-scale metabolic model of Alistipes sp. Marseille-P2431 (metagenomic species pangenome msp_0637). It holds 323 reactions.

reaction | equation | compartment | EC | gene rule | PMID
murein crosslinking transpeptidase 1A:(A2pm->D-ala) (periplasm) | three linked disacharide pentapeptide murein units (uncrosslinked, middle of chain) ⇌ 2 D-Alanine + three disacharide linked murein units (pentapeptide crosslinked tetrapeptide (A2pm->D-ala) tetrapeptide corsslinked tetrapeptide (A2pm->D-ala)) (middle of chain) | cytosol | - | - | -
murein D,D-carboxypeptidase (murein5px4p) (periplasm) | H2O + two disacharide linked murein units, pentapeptide crosslinked tetrapeptide (A2pm->D-ala) (middle of chain) ⇌ D-Alanine + two disacharide linked murein units, tetrapeptide corsslinked tetrapeptide (A2pm->D-ala) (middle of chain) | cytosol | 3.4.16.4 | - | -
murein D,D-carboxypeptidase (murein5px4px4p) (periplasm) | H2O + three disacharide linked murein units (pentapeptide crosslinked tetrapeptide (A2pm->D-ala) tetrapeptide corsslinked tetrapeptide (A2pm->D-ala)) (middle of chain) ⇌ D-Alanine + three disacharide linked murein units (tetrapeptide crosslinked tetrapeptide (A2pm->D-ala) & tetrapeptide corsslinked tetrapeptide (A2pm->D-ala)) (middle of chain) | cytosol | 3.4.16.4 | - | -
murein D,D-carboxypeptidase (murein5p5p) (periplasm) | H2O + two linked disacharide pentapeptide murein units (uncrosslinked, middle of chain) ⇌ D-Alanine + two linked disacharide pentapeptide and tetrapeptide murein units (uncrosslinked, middle of chain) | cytosol | 3.4.16.4 | - | -
murein D,D-carboxypeptidase (murein5p4p) (periplasm) | H2O + two linked disacharide pentapeptide and tetrapeptide murein units (uncrosslinked, middle of chain) ⇌ D-Alanine + two linked disacharide tetrapeptide murein units (uncrosslinked, middle of chain) | cytosol | 3.4.16.4 | - | -
murein D,D-carboxypeptidase (murein5p3p) (periplasm) | H2O + two linked disacharide pentapeptide and tripeptide murein units (uncrosslinked, middle of chain) ⇌ D-Alanine + two linked disacharide tetrapeptide and tripeptide murein units (uncrosslinked, middle of chain) | cytosol | 3.4.16.4 | - | -
murein L,D-carboxypeptidase (murein4p4p) (periplasm) | H2O + two linked disacharide tetrapeptide murein units (uncrosslinked, middle of chain) ⇌ D-Alanine + two linked disacharide tetrapeptide and tripeptide murein units (uncrosslinked, middle of chain) | cytosol | 3.4.17.13 | - | -
murein L,D-carboxypeptidase (murein4p3p) (periplasm) | H2O + two linked disacharide tetrapeptide and tripeptide murein units (uncrosslinked, middle of chain) ⇌ D-Alanine + two linked disacharide tripeptide murein units (uncrosslinked, middle of chain) | cytosol | 3.4.17.13 | - | -
murein D,D-endopeptidase (murein5px4p) (periplasm) | H2O + two disacharide linked murein units, pentapeptide crosslinked tetrapeptide (A2pm->D-ala) (middle of chain) ⇌ two linked disacharide pentapeptide and tetrapeptide murein units (uncrosslinked, middle of chain) | cytosol | - | - | -
5'-ribonucleotide phosphohydrolase | H2O + 5'-Ribonucleotide → Phosphate + H+ + Ribonucleoside | cytosol | 3.1.3.5 | - | -
KAS1 | 10 NADPH + 14 H+ + 5 Malonyl-CoA + Isobutyryl-CoA → 4 H2O + 10 NADP + 6 CoA + 5 CO2 + fa1 | cytosol | 2.3.1.41 | - | -
FACOAL140(ISO) | ATP + CoA + H+ + fa1 → PPi + AMP + fa1coa | cytosol | 6.2.1.3 | - | -
fatty-acid--CoA ligase (Iso-C14:0) | ATP + CoA + H+ + fa1 → PPi + AMP + Iso-C14:0 CoA | cytosol | 6.2.1.3 | - | -
KAS11 | 12 NADPH + 17 H+ + 6 Malonyl-CoA + Isovaleryl-CoA → 5 H2O + 12 NADP + 7 CoA + 6 CO2 + fa11 | cytosol | 2.3.1.41 | - | -
FACOAL170(ISO) | ATP + CoA + H+ + fa11 → PPi + AMP + fa11coa | cytosol | 6.2.1.3 | - | -
fatty-acid--CoA ligase (Iso-C17:0) | ATP + CoA + H+ + fa11 → PPi + AMP + Iso-C17:0 CoA | cytosol | 6.2.1.3 | - | -
KAS12 | 12 NADPH + 17 H+ + 6 Malonyl-CoA + 2-Methylbutyryl-CoA → 5 H2O + 12 NADP + 7 CoA + 6 CO2 + fa12 | cytosol | 2.3.1.41 | - | -
FACOAL170(anteiso) | ATP + CoA + H+ + fa12 → PPi + AMP + fa12coa | cytosol | 6.2.1.3 | - | -
fatty-acid--CoA ligase (anteiso-C17:0) | ATP + CoA + H+ + fa12 → PPi + AMP + Anteiso-C17:0 CoA | cytosol | 6.2.1.3 | - | -
KAS3 | 10 NADPH + 14 H+ + 5 Malonyl-CoA + Isovaleryl-CoA → 4 H2O + 10 NADP + 6 CoA + 5 CO2 + fa3 | cytosol | 2.3.1.41 | - | -
FACOAL150(ISO) | ATP + CoA + H+ + fa3 → PPi + AMP + fa3coa | cytosol | 6.2.1.3 | - | -
fatty-acid--CoA ligase (Iso-C15:0) | ATP + CoA + H+ + fa3 → PPi + AMP + Iso-C15:0 CoA | cytosol | 6.2.1.3 | - | -
KAS4 | 10 NADPH + 14 H+ + 5 Malonyl-CoA + 2-Methylbutyryl-CoA → 4 H2O + 10 NADP + 6 CoA + 5 CO2 + fa4 | cytosol | 2.3.1.41 | - | -
FACOAL150(anteiso) | ATP + CoA + H+ + fa4 → PPi + AMP + fa4coa | cytosol | 6.2.1.3 | - | -
fatty-acid--CoA ligase (anteiso-C15:0) | ATP + CoA + H+ + fa4 → PPi + AMP + Anteiso-C15:0 CoA | cytosol | 6.2.1.3 | - | -
KAS6 | 12 NADPH + 17 H+ + 6 Malonyl-CoA + Isobutyryl-CoA → 5 H2O + 12 NADP + 7 CoA + 6 CO2 + fa6 | cytosol | 2.3.1.41 | - | -
FACOAL160(ISO) | ATP + CoA + H+ + fa6 → PPi + AMP + fa6coa | cytosol | 6.2.1.3 | - | -
fatty-acid--CoA ligase (Iso-C16:0) | ATP + CoA + H+ + fa6 → PPi + AMP + Iso-C16:0 CoA | cytosol | 6.2.1.3 | - | -
Dinucleotide nucleotidohydrolase | H2O + Dinucleotide → 2 Mononucleotide | cytosol | 3.6.1.9 | - | -
rxn05778 | NADH + NH3 + 2-Oxo acid → H2O + NAD + alpha-Amino acid | cytosol | 1.4.1.1, 1.4.1.2, 1.4.1.3, 1.4.1.4, 1.4.1.5, 1.4.1.7, 1.4.1.8, 1.4.1.9, 1.4.1.10, 1.4.1.12, 1.4.1.15, 1.4.1.19, 1.4.1.20 | - | -
rxn05779 | NADPH + NH3 + 2-Oxo acid → H2O + NADP + alpha-Amino acid | cytosol | 1.4.1.1, 1.4.1.2, 1.4.1.3, 1.4.1.4, 1.4.1.5, 1.4.1.7, 1.4.1.8, 1.4.1.9, 1.4.1.10, 1.4.1.12, 1.4.1.15, 1.4.1.19, 1.4.1.20 | - | -
Aldehyde:NAD+ oxidoreductase | H2O + NAD + RCHO → NADH + Carboxylic acid + 2 H+ | cytosol | 1.2.1.3 | - | -
3-Acylpyruvate acylhydrolase | H2O + 3-Acylpyruvate → Pyruvate + Carboxylic acid + H+ | cytosol | 3.7.1.5 | - | -
Secondary_alcohol:NAD+ oxidoreductase | NADH + H+ + Ketone → NAD + Secondary alcohol | cytosol | 1.1.1.1 | - | -
Orthophosphoric-monoester phosphohydrolase (alkaline optimum) | H2O + Phosphate monoester → Phosphate + Alcohol + H+ | cytosol | 3.1.3.1, 3.1.3.2 | - | -
acyl-[acyl-carrier-protein]:NAD+ oxidoreductase | NADH + H+ + trans-2,3-Dehydroacyl-[acyl-carrier protein] → NAD + Acyl-[acyl-carrier protein] | cytosol | 1.3.1.9 | - | -
Acyl-[acyl-carrier protein]:NADP+ oxidoreductase (A-specific) | NADPH + H+ + trans-2,3-Dehydroacyl-[acyl-carrier protein] → NADP + Acyl-[acyl-carrier protein] | cytosol | 1.3.1.10, 1.3.1.39 | - | -
NADH:ubiquinone oxidoreductase | NADH + H+ + Q → NAD + QH2 | cytosol | 1.6.5.3 | - | -
Protein-tyrosine-phosphate phosphohydrolase | H2O + Protein tyrosine phosphate → Phosphate + H+ + Protein tyrosine | cytosol | 3.1.3.48 | - | -
ATP:protein-L-histidine N(pi)-phosphotransferase | ADP + H+ + Protein N-pros-phosphohistidine → ATP + Protein histidine | cytosol | 2.7.13.1 | - | -
Hydorogen-peroxide:hydrogen-peroxide oxidoreductase | 2 O2 + 2 3-Hydroxyanthranilate → 2 H2O2 + 2 H+ + Cinnavalininate | cytosol | 1.11.1.6 | - | -
alpha-L-fucoside fucohydrolase | H2O + alpha-L-Fucoside → Alcohol + L-Fucose | cytosol | 3.2.1.51 | - | -
1-Phosphatidyl-D-myo-inositol inositolphosphohydrolase | 1-Phosphatidyl-myo-inositol ⇌ D-myo-Inositol 1,2-cyclic phosphate + 1,2-Diacyl-sn-glycerol | cytosol | 4.6.1.13 | - | -
rxn06394 | H2O + GM3 → Neu5Ac + LacCer | cytosol | 3.2.1.18 | - | -
tRNA-guanine:queuine tRNA-ribosyltransferase | Base Q + tRNA guanine → H+ + Guanine + tRNA queuine | cytosol | 2.4.2.29 | - | -
NADH:protein-disulfide oxidoreductase | NAD + Protein dithiol → NADH + H+ + Protein disulfide | cytosol | 1.8.1.8 | - | -
NADPH:protein-disulfide oxidoreductase | NADP + Protein dithiol ⇌ NADPH + H+ + Protein disulfide | cytosol | 1.8.1.8 | - | -
S-(2-Hydroxyacyl)glutathione hydrolase | H2O + S-(2-Hydroxyacyl)glutathione → GSH + 2-Hydroxy carboxylate | cytosol | 3.1.2.6 | - | -
biotin-carboxyl-carrier-protein:carbon-dioxide ligase (ADP-forming) | ATP + H2CO3 + Holo-[carboxylase] ⇌ ADP + Phosphate + H+ + Carboxybiotin-carboxyl-carrier protein | cytosol | 6.3.4.14 | - | -
Digalactosyl-diacylglycerol galactohydrolase | H2O + DGDG → Galactose + MGDG | cytosol | 3.2.1.22 | - | -
rxn06760 | H2O + GD1a → Neu5Ac + GM1 | cytosol | 3.2.1.18 | - | -
D-Galactosyl-N-acetyl-D-galactosaminyl-(N-acetylneuraminyl)-D- | H2O + GM1 → Galactose + GM2 | cytosol | 3.2.1.23 | - | -
rxn06752 | H2O + GM2 → Neu5Ac + GA2 | cytosol | 3.2.1.18 | - | -
Formate acetyltransferase-glycine | S-Adenosyl-L-methionine + Dihydroflavodoxin + [Formate C-acetyltransferase]-glycine ⇌ L-Methionine + 5'-Deoxyadenosine + Flavodoxin semiquinone + [Formate C-acetyltransferase]-glycin-2-yl radical | cytosol | 1.97.1.4 | - | -
L-methionine:thioredoxin-disulfide S-oxidoreductase | H2O + L-Methionine + trdox ⇌ trdrd + L-Methionine (S)-S-oxide | cytosol | 1.8.4.11, 1.8.4.13 | - | -
peptide-L-methionine:thioredoxin-disulfide S-oxidoreductase | H2O + trdox + Peptide-L-methionine ⇌ trdrd + Peptide-L-methionine (S)-S-oxide | cytosol | 1.8.4.11 | - | -
2'-Deoxyribonucleoside diphosphate:oxidized-thioredoxin | trdrd + Ribonucleoside diphosphate → H2O + 2'-Deoxyribonucleoside diphosphate + trdox | cytosol | 1.17.4.1 | - | -
peptide-methionine:thioredoxin-disulfide S-oxidoreductase | H2O + trdox + Peptide-L-methionine ⇌ trdrd + Peptide-L-methionine (R)-S-oxide | cytosol | 1.8.4.12 | - | -
2'-Deoxyribonucleoside triphosphate:oxydized-thioredoxin | Ribonucleoside triphosphate + trdrd → H2O + 2'-Deoxyribonucleoside triphosphate + trdox | cytosol | 1.17.4.2 | - | -
Cyanoglycoside glucohydrolase | H2O + Cyanoglycoside → D-Glucose + Cyanohydrin | cytosol | 3.2.1.21 | - | -
rxn06889 | cis-3-Chloro-2-propene-1-ol → 2 H+ + cis-3-Chloroallyl aldehyde | cytosol | 1.1.1.1 | - | -
Formyl-L-methionyl peptide amidohydrolase | H2O + Formyl-L-methionyl peptide ⇌ Formate + H+ + Methionyl peptide | cytosol | 3.5.1.88 | - | -
rubredoxin:superoxide oxidoreductase | 2 H+ + O2- + Reduced rubredoxin ⇌ H2O2 + Oxidized rubredoxin | cytosol | 1.15.1.2 | - | -
rxn07056 | H2O + Amide → NH3 + Carboxylic acid | cytosol | 3.5.1.1, 3.5.1.2, 3.5.1.3, 3.5.1.4, 3.5.1.5, 3.5.1.6, 3.5.1.12, 3.5.1.19, 3.5.1.20, 3.5.1.29, 3.5.1.30, 3.5.1.35, 3.5.1.38, 3.5.1.42, 3.5.1.43, 3.5.1.44 | - | -
protein N6-(octanoyl)lysine:sulfur sulfurtransferase | 2 S-Adenosyl-L-methionine + 2 H2S + Protein N6-(octanoyl)lysine → 2 L-Methionine + 2 5'-Deoxyadenosine + Protein N6-(lipoyl)lysine | cytosol | 2.8.1.8 | - | -
rxn07846 | 2 GTP ⇌ 2 PPi + cdiGMP | cytosol | 4.6.1.- | - | -
3-oxoacyl-[acyl-carrier-protein] reductase (n-C4:0) | NADPH + H+ + Acetoacetyl-ACP → NADP + (R)-3-Hydroxyacyl-[acyl-carrier protein] | cytosol | 1.1.1.100 | - | -
3-oxoacyl-[acyl-carrier-protein] synthase (n-C12:1) | H+ + Malonyl-acyl-carrierprotein- + cis-dec-3-enoyl-[acyl-carrier protein] → CO2 + ACP + 3-oxo-cis-dodec-5-enoyl-[acyl-carrier protein] | cytosol | 2.3.1.41 | - | -
3-oxoacyl-[acyl-carrier-protein] reductase (n-C12:1) | NADPH + H+ + 3-oxo-cis-dodec-5-enoyl-[acyl-carrier protein] → NADP + (R)-3-hydroxy-cis-dodec-5-enoyl-[acyl-carrier protein] | cytosol | 1.1.1.100 | - | -
3-oxoacyl-[acyl-carrier-protein] synthase (n-C18:0) | H+ + Malonyl-acyl-carrierprotein- + Palmitoyl-ACP → CO2 + ACP + 3-Oxooctadecanoyl-[acyl-carrier protein] | cytosol | 2.3.1.41 | - | -
3-oxoacyl-[acyl-carrier-protein] reductase (n-C18:0) | NADPH + H+ + 3-Oxooctadecanoyl-[acyl-carrier protein] → NADP + R-3-Hydroxyoctadecanoyl-acyl-carrierprotein- | cytosol | 1.1.1.100 | - | -
diacylglycerol kinase (n-C12:0) | ATP + 1,2-Diacyl-sn-glycerol didodecanoyl → ADP + 1,2-didodecanoyl-sn-glycerol 3-phosphate | cytosol | 2.7.1.107 | - | -
diacylglycerol kinase (n-C14:0) | ATP + 1,2-Diacyl-sn-glycerol ditetradecanoyl → ADP + 1,2-ditetradecanoyl-sn-glycerol 3-phosphate | cytosol | 2.7.1.107 | - | -
diacylglycerol kinase (n-C14:1) | ATP + 1,2-Diacyl-sn-glycerol ditetradec-7-enoyl → ADP + 1,2-ditetradec-7-enoyl-sn-glycerol 3-phosphate | cytosol | 2.7.1.107 | - | -
diacylglycerol kinase (n-C16:0) | ATP + 1,2-Diacyl-sn-glycerol dihexadecanoyl → ADP + 1,2-dihexadecanoyl-sn-glycerol 3-phosphate | cytosol | 2.7.1.107 | - | -
diacylglycerol kinase (n-C16:1) | ATP + 1,2-Diacyl-sn-glycerol dihexadec-9-enoyl → ADP + 1,2-dihexadec-9-enoyl-sn-glycerol 3-phosphate | cytosol | 2.7.1.107 | - | -
diacylglycerol kinase (n-C18:0) | ATP + 1,2-Diacyl-sn-glycerol dioctadecanoyl → ADP + 1,2-dioctadecanoyl-sn-glycerol 3-phosphate | cytosol | 2.7.1.107 | - | -
diacylglycerol kinase (n-C18:1) | ATP + 1,2-Diacyl-sn-glycerol dioctadec-11-enoyl → ADP + 1,2-dioctadec-11-enoyl-sn-glycerol 3-phosphate | cytosol | 2.7.1.107 | - | -
enoyl-[acyl-carrier-protein] reductase (NADH) (n-C12:1) | NADH + H+ + trans-3-cis-5-dodecenoyl-[acyl-carrier protein] → NAD + cis-dodec-5-enoyl-[acyl-carrier protein] | cytosol | 1.3.1.9 | - | -
3-oxoacyl-[acyl-carrier-protein] synthase (n-C14:1) | H+ + Malonyl-acyl-carrierprotein- + cis-dodec-5-enoyl-[acyl-carrier protein] → CO2 + ACP + 3-oxo-cis-myristol-7-eoyl-[acyl-carrier protein] | cytosol | 2.3.1.41 | - | -
3-oxoacyl-[acyl-carrier-protein] reductase (n-C14:1) | NADPH + H+ + 3-oxo-cis-myristol-7-eoyl-[acyl-carrier protein] → NADP + (R)-3-hydroxy-cis-myristol-7-eoyl-[acyl-carrier protein] | cytosol | 1.1.1.100 | - | -
enoyl-[acyl-carrier-protein] reductase (NADPH) (n-C12:1) | NADPH + H+ + trans-3-cis-5-dodecenoyl-[acyl-carrier protein] → NADP + cis-dodec-5-enoyl-[acyl-carrier protein] | cytosol | 1.3.1.10 | - | -
enoyl-[acyl-carrier-protein] reductase (NADH) (n-C14:1) | NADH + H+ + trans-3-cis-7-myristoleoyl-[acyl-carrier protein] → NAD + Tetradecenoyl-ACP | cytosol | 1.3.1.9 | - | -
3-oxoacyl-[acyl-carrier-protein] synthase (n-C16:1) | H+ + Malonyl-acyl-carrierprotein- + Tetradecenoyl-ACP → CO2 + ACP + 3-oxo-cis-palm-9-eoyl-[acyl-carrier protein] | cytosol | 2.3.1.41 | - | -
3-oxoacyl-[acyl-carrier-protein] reductase (n-C16:1) | NADPH + H+ + 3-oxo-cis-palm-9-eoyl-[acyl-carrier protein] → NADP + (R)-3-hydroxy-cis-palm-9-eoyl-[acyl-carrier protein] | cytosol | 1.1.1.100 | - | -
fatty-acyl-ACP hydrolase | H2O + Tetradecenoyl-ACP → H+ + ACP + tetradecenoate | cytosol | 3.1.2.14 | - | -
fatty-acid-CoA ligase (tetradecenoate transport via vectoral Co-A coupling) | ATP + CoA + H+ + tetradecenoate → PPi + AMP + Tetradecenoyl-CoA | cytosol | 6.2.1.3 | - | -
enoyl-[acyl-carrier-protein] reductase (NADPH) (n-C14:1) | NADPH + H+ + trans-3-cis-7-myristoleoyl-[acyl-carrier protein] → NADP + Tetradecenoyl-ACP | cytosol | 1.3.1.10 | - | -
enoyl-[acyl-carrier-protein] reductase (NADH) (n-C16:1) | NADH + H+ + trans-3-cis-9-palmitoleoyl-[acyl-carrier protein] → NAD + Hexadecenoyl-ACP | cytosol | 1.3.1.9 | - | -
3-oxoacyl-[acyl-carrier-protein] synthase (n-C18:1) | H+ + Malonyl-acyl-carrierprotein- + Hexadecenoyl-ACP → CO2 + ACP + 3-oxo-cis-vacc-11-enoyl-[acyl-carrier protein] | cytosol | 2.3.1.41 | - | -
3-oxoacyl-[acyl-carrier-protein] reductase (n-C18:1) | NADPH + H+ + 3-oxo-cis-vacc-11-enoyl-[acyl-carrier protein] → NADP + (R)-3-hydroxy-cis-vacc-11-enoyl-[acyl-carrier protein] | cytosol | 1.1.1.100 | - | -
fatty-acyl-ACP hydrolase | H2O + Hexadecenoyl-ACP → H+ + ACP + hexadecenoate | cytosol | 3.1.2.14 | - | -
enoyl-[acyl-carrier-protein] reductase (NADPH) (n-C16:1) | NADPH + H+ + trans-3-cis-9-palmitoleoyl-[acyl-carrier protein] → NADP + Hexadecenoyl-ACP | cytosol | 1.3.1.10 | - | -
enoyl-[acyl-carrier-protein] reductase (NADH) (n-C18:0) | NADH + H+ + trans-octadec-2-enoyl-[acyl-carrier protein] → NAD + Octadecanoyl-ACP | cytosol | 1.3.1.9 | - | -
enoyl-[acyl-carrier-protein] reductase (NADPH) (n-C18:0) | NADPH + H+ + trans-octadec-2-enoyl-[acyl-carrier protein] → NADP + Octadecanoyl-ACP | cytosol | 1.3.1.10 | - | -
enoyl-[acyl-carrier-protein] reductase (NADH) (n-C18:1) | NADH + H+ + trans-3-cis-11-vacceoyl-[acyl-carrier protein] → NAD + Octadecenoyl-ACP | cytosol | 1.3.1.9 | - | -
fatty-acyl-ACP hydrolase | H2O + Octadecenoyl-ACP → H+ + ACP + octadecenoate | cytosol | 3.1.2.14 | - | -
enoyl-[acyl-carrier-protein] reductase (NADPH) (n-C18:1) | NADPH + H+ + trans-3-cis-11-vacceoyl-[acyl-carrier protein] → NADP + Octadecenoyl-ACP | cytosol | 1.3.1.10 | - | -
fatty-acid-CoA ligase (decanoate transport via vectoral Co-A coupling) | ATP + CoA + H+ + Decanoate → PPi + AMP + Decanoyl-CoA | cytosol | 6.2.1.3 | - | -
fatty-acid-CoA ligase (dodecanoate transport via vectoral Co-A coupling) | ATP + CoA + H+ + ddca → PPi + AMP + Lauroyl-CoA | cytosol | 6.2.1.3 | - | -
fatty-acid-CoA ligase (hexanoate transport via vectoral Co-A coupling) | ATP + CoA + H+ + Hexanoate → PPi + AMP + Hexanoyl-CoA | cytosol | 6.2.1.3 | - | -
fatty-acid-CoA ligase (octanoate transport via vectoral Co-A coupling) | ATP + CoA + H+ + octanoate → PPi + AMP + Octanoyl-CoA | cytosol | 6.2.1.3 | - | -
Glycerophosphodiester phosphodiesterase (Glycerophosphoserine) | H2O + Glycerophosphoserine → L-Serine + Glycerol-3-phosphate | cytosol | 3.1.4.46 | - | -
Glycerophosphodiester phosphodiesterase (Glycerophosphoglycerol) | H2O + Glycerophosphoglycerol → Glycerol-3-phosphate + Glycerol | cytosol | 3.1.4.46 | - | -
Lysyl-tRNA synthetase | ATP + L-Lysine + H+ + tRNA(Lys) → PPi + AMP + L-Lysine-tRNA (Lys) | cytosol | 6.1.1.6 | - | -
murein L,D-carboxypeptidase (murein5px4p) (periplasm) | H2O + two disacharide linked murein units, pentapeptide crosslinked tetrapeptide (A2pm->D-ala) (middle of chain) ⇌ Ala-Ala + two disacharide linked murein units, tripeptide crosslinked tetrapeptide (A2pm->D-ala) (middle of chain) | cytosol | 3.4.17.13 | - | -
murein L,D-carboxypeptidase (murein5p5p) (periplasm) | H2O + two linked disacharide pentapeptide murein units (uncrosslinked, middle of chain) ⇌ Ala-Ala + two linked disacharide pentapeptide and tripeptide murein units (uncrosslinked, middle of chain) | cytosol | 3.4.17.13 | - | -
murein L,D-carboxypeptidase (murein5px3p) (periplasm) | H2O + two disacharide linked murein units, pentapeptide corsslinked tripeptide (A2pm->A2pm) (middle of chain) ⇌ Ala-Ala + two disacharide linked murein units, tripeptide crosslinked tripeptide (A2pm->A2pm) (middle of chain) | cytosol | 3.4.17.13 | - | -
5'-nucleotidase (dIMP) | H2O + dIMP → Phosphate + H+ + Deoxyinosine | cytosol | 3.1.3.5 | - | -
1,4-alpha-glucan branching enzyme | Amylose ⇌ Glycogen | cytosol | 2.4.1.18 | - | -
cpd00155 phosphorylase | Phosphate + H+ + Glycogen ⇌ Glucose-1-phosphate + glycogen(n-1) | cytosol | 2.4.1.1 | - | -
glycogen phosphorylase | Phosphate + H+ + branching glycogen ⇌ Glucose-1-phosphate + glycogen(n-1)branch | cytosol | 2.4.1.1 | - | -
glycogen synthase (ADPGlc) | ADPglucose + glycogen(n-1) ⇌ ADP + Glycogen | cytosol | 2.4.1.21 | - | -
1,4-alpha-glucan branching enzyme (glycogen -> bglycogen) | Glycogen ⇌ branching glycogen | cytosol | 2.4.1.18 | - | -
glycogen synthase (UDPGlc) | UDP-glucose + glycogen(n-1) ⇌ UDP + Glycogen | cytosol | 2.4.1.11 | - | -
fatty-acid--CoA ligase (n-C26:0), peroxisomal | ATP + CoA + H+ + hexacosanoate → PPi + AMP + Hexacosanoyl-CoA | cytosol | 6.2.1.3 | - | -
fatty-acid--CoA ligase (n-C24:0), peroxisomal | ATP + CoA + H+ + tetracosanoate → PPi + AMP + Lignoceroyl-CoA | cytosol | 6.2.1.3 | - | -
fatty-acyl-ACP hydrolase | H2O + Octadecynoyl-ACP → H+ + ACP + octadecynoate | cytosol | 3.1.2.14 | - | -
fatty-acid--CoA ligase (octadecynoate) | ATP + CoA + H+ + octadecynoate → PPi + AMP + Octadecynoyl-CoA | cytosol | 6.2.1.3 | - | -
4-amino-5-hydroxymethyl-2-methylpyrimidine synthetase | AIR → Phosphate + Glycolaldehyde + Toxopyrimidine | cytosol | - | - | -
alpha-amylase | Starch ⇌ Dextrin | cytosol | 3.2.1.1 | - | -
alpha-N-arabinofuranosidase | 2 H2O + Arabinan ⇌ 3 L-Arabinose | cytosol | 3.2.1.55 | - | -
b-ketoacyl synthetase (Anteiso-C17:1) | 11 NADPH + 16 H+ + 6 Malonyl-CoA + 2-Methylbutyryl-CoA ⇌ 5 H2O + 11 NADP + 7 CoA + 6 CO2 + Fatty acid (Anteiso-C17:1) | cytosol | 2.3.1.41 | - | -
fatty-acid--CoA ligase (anteiso-C17:1) | ATP + CoA + Fatty acid (Anteiso-C17:1) → PPi + AMP + Anteiso-C17:1 CoA | cytosol | 6.2.1.3 | - | -
b-ketoacyl synthetase (Iso-C16:1) | 11 NADPH + 16 H+ + 6 Malonyl-CoA + Isobutyryl-CoA ⇌ 5 H2O + 11 NADP + 7 CoA + 6 CO2 + Fatty acid (Iso-C16:1) | cytosol | 2.3.1.41 | - | -
fatty-acid--CoA ligase (Iso-C16:1) | ATP + CoA + Fatty acid (Iso-C16:1) → PPi + AMP + Iso-C16:1 CoA | cytosol | 6.2.1.3 | - | -
b-ketoacyl synthetase (Iso-C17:1) | 11 NADPH + 16 H+ + 6 Malonyl-CoA + Isovaleryl-CoA ⇌ 5 H2O + 11 NADP + 7 CoA + 6 CO2 + Fatty acid (Iso-C17:1) | cytosol | 2.3.1.41 | - | -
fatty-acid--CoA ligase (Iso-C17:1) | ATP + CoA + Fatty acid (Iso-C17:1) → PPi + AMP + Iso-C17:1 CoA | cytosol | 6.2.1.3 | - | -
NAD kinase (GTP) | NAD + GTP → NADP + GDP | cytosol | 2.7.1.23 | - | -
NAD kinase (dGTP) | NAD + dGTP → NADP + dGDP | cytosol | 2.7.1.23 | - | -
NAD kinase (dTTP) | NAD + TTP → NADP + dTDP | cytosol | 2.7.1.23 | - | -
cob(I)alamin adenosyltransferase | H2O + ATP + Cbl ⇌ Phosphate + PPi + Calomide | cytosol | 2.5.1.17 | - | -
CDP-glycerol:poly(glycerophosphate) glycerophosphotransferase | 45 CDPglycerol + N-Acetyl-beta-D-mannosaminyl-1,4-N-acetyl-D- glucosaminyldiphosphoundecaprenol → 45 CMP + Prenol-45n teichoic acid | cytosol | 2.7.8.12 | - | -
isoheptadecanoyl-Diacylglycerol kinase | ATP + 1,2-Diisoheptadecanoyl-sn-glycerol → ADP + 1,2-diisoheptadecanoyl-sn-glycerol 3-phosphate | cytosol | 2.7.1.107 | - | -
anteisoheptadecanoyl-Diacylglycerol kinase | ATP + 1,2-Dianteisoheptadecanoyl-sn-glycerol → ADP + 1,2-dianteisoheptadecanoyl-sn-glycerol 3-phosphate | cytosol | 2.7.1.107 | - | -
isotetradecanoyl-Diacylglycerol kinase | ATP + 1,2-Diisotetradecanoyl-sn-glycerol → ADP + 1,2-diisotetradecanoyl-sn-glycerol 3-phosphate | cytosol | 2.7.1.107 | - | -
isopentadecanoyl-Diacylglycerol kinase | ATP + 1,2-Diisopentadecanoyl-sn-glycerol → ADP + 1,2-diisopentadecanoyl-sn-glycerol 3-phosphate | cytosol | 2.7.1.107 | - | -
anteisopentadecanoyl-Diacylglycerol kinase | ATP + 1,2-Dianteisopentadecanoyl-sn-glycerol → ADP + 1,2-dianteisopentadecanoyl-sn-glycerol 3-phosphate | cytosol | 2.7.1.107 | - | -
isohexadecanoyl-Diacylglycerol kinase | ATP + 1,2-Diisohexadecanoyl-sn-glycerol → ADP + 1,2-diisohexadecanoyl-sn-glycerol 3-phosphate | cytosol | 2.7.1.107 | - | -
palmitoyl-lipoteichoic acid synthesis (n=24), linked, unsubstituted | 24 CDPglycerol + Diglucosyl-1,2 dipalmitoylglycerol → 24 CMP + Palmitoyllipoteichoic acid (n=24), linked, unsubstituted | cytosol | 2.7.8.12 | - | -
myristoyl-lipoteichoic acid synthesis (n=24), linked, unsubstituted | 24 CDPglycerol + Diglucosyl-1,2 dimyristoylglycerol → 24 CMP + Myristoyllipoteichoic acid (n=24), linked, unsubstituted | cytosol | 2.7.8.12 | - | -
stearoyl-lipoteichoic acid synthesis (n=24), linked, unsubstituted | 24 CDPglycerol + Diglucosyl-1,2 distearoylglycerol → 24 CMP + Stearoyllipoteichoic acid (n=24), linked, unsubstituted | cytosol | 2.7.8.12 | - | -
isoheptadecanoyl-lipoteichoic acid synthesis (n=24), linked, unsubstituted | 24 CDPglycerol + Diglucosyl-1,2 diisoheptadecanoylglycerol → 24 CMP + Isoheptadecanoyllipoteichoic acid (n=24), linked, unsubstituted | cytosol | 2.7.8.12 | - | -
anteisoheptadecanoyl-lipoteichoic acid synthesis (n=24), linked, unsubstituted | 24 CDPglycerol + Diglucosyl-1,2 dianteisoheptadecanoylglycerol → 24 CMP + Anteisoheptadecanoyllipoteichoic acid (n=24), linked, unsubstituted | cytosol | 2.7.8.12 | - | -
isotetradecanoyl-lipoteichoic acid synthesis (n=24), linked, unsubstituted | 24 CDPglycerol + Diglucosyl-1,2 diisotetradecanoylglycerol → 24 CMP + Isotetradecanoyllipoteichoic acid (n=24), linked, unsubstituted | cytosol | 2.7.8.12 | - | -
isopentadecanoyl-lipoteichoic acid synthesis (n=24), linked, unsubstituted | 24 CDPglycerol + Diglucosyl-1,2 diisopentadecanoylglycerol → 24 CMP + Isopentadecanoyllipoteichoic acid (n=24), linked, unsubstituted | cytosol | 2.7.8.12 | - | -
anteisopentadecanoyl-lipoteichoic acid synthesis (n=24), linked, unsubstituted | 24 CDPglycerol + Diglucosyl-1,2 dianteisopentadecanoylglycerol → 24 CMP + Anteisopentadecanoyllipoteichoic acid (n=24), linked, unsubstituted | cytosol | 2.7.8.12 | - | -
isohexadecanoyl-lipoteichoic acid synthesis (n=24), linked, unsubstituted | 24 CDPglycerol + Diglucosyl-1,2 diisohexadecanoylglycerol → 24 CMP + Isohexadecanoyllipoteichoic acid (n=24), linked, unsubstituted | cytosol | 2.7.8.12 | - | -
S-Adenosyl-L-methionine:tRNA (guanine-N7-)-methyltransferase | S-Adenosyl-L-methionine + tRNA guanine → S-Adenosyl-homocysteine + tRNA containing N7-methylguanine | cytosol | 2.1.1.33 | - | -
S-Adenosyl-L-methionine:tRNA (guanosine-2'-O-)-methyltransferase | S-Adenosyl-L-methionine + tRNA guanine → S-Adenosyl-homocysteine + H+ + tRNA containing 2'-O-methylguanosine | cytosol | 2.1.1.34 | - | -
ferrochelatase | Fe2+ + Protoporphyrin ⇌ Heme + 2 H+ | cytosol | - | - | -
3-Hydroxybutyryl-CoA-hydratase | H2O + Crotonyl-CoA ⇌ 3-Hydroxybutyryl-CoA | cytosol | - | - | -
3-Hydroxybutyryl-CoA-reductase | NAD + 3-Hydroxybutyryl-CoA ⇌ NADH + H+ + Acetoacetyl-CoA | cytosol | - | - | -
ferredoxin-NADP reductase | NADP + H+ + ferrodoxin (reduced form 4:2) ⇌ NADPH + ferrodoxin (oxidized form 4:2) | cytosol | 1.18.1.2 | - | -
Spermidine dehydrogenase | 4-Aminobutanal + 1,3-Propanediamine + FADH2 → H2O + FAD + Spermidine | cytosol | - | - | -
Peptidoglycan subunit synthesis | 2 Undecaprenyl-diphospho-N-acetylmuramoyl--N-acetylglucosamine-L-ala-D-glu-meso-2-6-diaminopimeloyl-D-ala-D-ala → 2 H+ + 2 Bactoprenyl diphosphate + two linked disacharide pentapeptide murein units (uncrosslinked, middle of chain) | cytosol | - | - | -
[enzyme]-S-sulfanylcysteine:tRNA-uridine sulfurtransferase(ATP-hydrolysing) | ATP + tRNA uridine + C15812 ⇌ PPi + AMP + C15811 + tRNA containing s2U | cytosol | 2.8.1.4 | - | -
10-Formyltetrahydrofolate:L-glutamate ligase (ADP-forming) | ATP + L-Glutamate + 10-Formyltetrahydrofolate → ADP + Phosphate + H+ + 10-Formyl-THF-L-glutamate | cytosol | 6.3.2.12, 6.3.2.17 | - | -
10-Formyltetrahydrofolyl L-glutamate:L-glutamate gamma-ligase | ATP + L-Glutamate + 10-Formyl-THF-L-glutamate → ADP + Phosphate + H+ + 10-Formyl-THF-polyglutamate | cytosol | 6.3.2.17 | - | -
4-Hydroxy-L-glutamate:2-oxoglutarate aminotransferase | 2-Oxoglutarate + 4-Hydroxy-L-glutamate ⇌ L-Glutamate + 4-Hydroxy-2-oxoglutarate | cytosol | 2.6.1.23, 2.6.1.1 | - | -
Ferredoxin:NADP+ oxidoreductase | NADP + H+ + Reducedferredoxin ⇌ NADPH + Oxidizedferredoxin | cytosol | 1.18.1.2 | - | -
2-oxoglutarate synthase (rev) | CO2 + H+ + Succinyl-CoA + Reducedferredoxin ⇌ CoA + 2-Oxoglutarate + Oxidizedferredoxin | cytosol | 1.2.7.3 | - | -
Ferredoxin:NAD oxidoreductase | NADH + Oxidizedferredoxin → NAD + H+ + Reducedferredoxin | cytosol | 1.18.1.3 | - | -
3-(indol-3-yl)pyruvate:ferredoxin oxidoreductase | CO2 + H+ + S-2-(Indol-3-yl)acetyl-CoA + Reducedferredoxin → CoA + Indolepyruvate + Oxidizedferredoxin | cytosol | 1.2.7.8 | - | -